AGORA2 Escherichia coli 2730450: Bile acid metabolism
Organism: Escherichia coli 2730450
6 reactions and 2 genes.

reaction | equation | compartment | EC | gene rule | PMID
7AHSDH: 7-alpha-hydroxysteroid dehydrogenase | Cholate + NAD+ ⇌ 3alpha,12alpha-Dihydroxy-7-oxo-5beta-cholanate + H+ + NADH | cytosol | - | - | -
7AHSDHepp: 7-alpha hydroxysteroid dehydrogenase, NAD+ dependent, cholate specific, periplasmatic | Cholate [periplasm] + NAD+ [cytosol] ⇌ 3alpha,12alpha-Dihydroxy-7-oxo-5beta-cholanate [periplasm] + H+ [cytosol] + NADH [cytosol] | several | - | - | -
CDCA7aHSDHepp: 7-alpha hydroxysteroid dehydrogenase, NAD+ dependent, chenodeoxycholate specific, periplasmatic | chenodeoxycholate [periplasm] + NAD+ [cytosol] ⇌ 7-Dehydrochenodeoxycholate [periplasm] + H+ [cytosol] + NADH [cytosol] | several | - | - | -
GDCABSHepp: Glycodeoxycholate hydrolysis by bile salt hydrolase (EC 3.5.1.24), periplasmatic | Glycodeoxycholic Acid + H2O → deoxycholic acid + Glycine + H+ | periplasm | - | - | -
HC01459OR: rxn03289 | 3alpha,7alpha,12alpha,24-Tetrahydroxy-5beta-cholestanoyl-CoA + NAD+ ⇌ 3alpha,7alpha,12alpha-trihydroxy-24-oxo-5beta-cholestan-26-oyl-CoA(4-) + H+ + NADH | cytosol | - | EC2730450_RS14090 or EC2730450_RS22645 | -
TDCABSHepp: Taurodeoxycholate hydrolysis by bile salt hydrolase (EC 3.5.1.24), periplasmatic | H2O + Taurodeoxycholic acid → deoxycholic acid + Taurine | periplasm | - | - | -